L-glutamate degradation V (via hydroxyglutarate) in an organism or community that the file does not name
Subsystem of akk_GCF_018847015.1 (Zhangjyfree/fast-mic-manuscript), a genome-scale metabolic model of an organism or community that the file does not name. It holds 5 reactions and 2 genes.

1. L-Glutamate:NAD+ oxidoreductase (deaminating) (rxn00182_c0), EC 1.4.1.3
   H2O + NAD + L-Glutamate ⇌ H+ + NH3 + NADH + 2-Oxoglutarate  (cytosol)
   Genes: NZ_CP072018_1_1953
   KEGG R00243; MetaNetX MNXR100085

2. (S)-alpha-hydroxyglutarate dehydrogenase (rxn10432_c0), EC 1.1.1.399
   NAD + (S)-2-Hydroxyglutarate ⇌ H+ + NADH + 2-Oxoglutarate  (cytosol)
   Genes: NZ_CP072018_1_830
   MetaNetX MNXR95630

3. rxn11732 (rxn11732_c0), EC 1.1.1.399
   NAD + 2-Hydroxyglutarate ⇌ H+ + NADH + 2-Oxoglutarate  (cytosol)
   Genes: NZ_CP072018_1_830
   KEGG R08198; MetaNetX MNXR111769

4. KETOGLUTREDUCT-RXN (rxn15726_c0), EC 1.1.1.399
   NAD + (R)-2-Hydroxyglutarate ⇌ H+ + NADH + 2-Oxoglutarate  (cytosol)
   Genes: NZ_CP072018_1_830

5. phenazine-1-carboxylic acid synthesis, step 2 (rxn13823_c0), EC 1.1.1.399
   H2O + 2-amino-2-deoxyisochorismic acid → H+ + Pyruvate + trans-2,3-dihydro-3-hydroxyanthranilic acid  (cytosol)
   Genes: NZ_CP072018_1_830
   KEGG R11463; MetaNetX MNXR114758

Genes: NZ_CP072018_1_1953, NZ_CP072018_1_830